AGORA2 Staphylococcus aureus ST228 10388, a genome-scale metabolic model of Staphylococcus aureus ST228 10388: subsystems with one or two reactions

Polycyclic aromatic hydrocarbon degradation
- 1-Hydroxy-2-naphthoate + 2 H+ + NADH + O2 → 1,2-Naphthalenediol + CO2 + H2O + NAD+ in the cytosol. Salicylate hydroxylase (EC 1.14.13.1), encoded by Staphylococcus_aureus_ST228_10388__.RAST.CDS.2148.
- H+ + NADH + O2 + Salicylic acid, o-Hydroxybenzoic acid → Catechol + CO2 + H2O + NAD+ in the cytosol. salicylate,NADH:oxygen oxidoreductase (1-hydroxylating, decarboxylating) (EC 1.14.13.1), encoded by Staphylococcus_aureus_ST228_10388__.RAST.CDS.2148.

Benzoate degradation
- 2-Hydroxymuconate ⇌ 4-Oxalocrotonate in the cytosol. 4-oxalocrotonate tautomerase (EC 5.3.2.6), encoded by Staphylococcus_aureus_ST228_10388__.RAST.CDS.1229.

Vitamin B6 metabolism
- H2O + O-Phospho-4-hydroxy-L-threonine → 4-Hydroxy-L-threonine + phosphate in the cytosol. 4-Hydroxy-L-threonine synthase (EC 4.2.3.1), encoded by Staphylococcus_aureus_ST228_10388__.RAST.CDS.1197.
- Glyceraldehyde 3-phosphate + L-glutamine + D-ribulose 5-phosphate(2-) → L-glutamate + 3 H2O + H+ + phosphate + Pyridoxal 5-phosphate in the cytosol. Pyridoxine biosynthesis glutamine amidotransferase (EC 2.4.2.-), encoded by Staphylococcus_aureus_ST228_10388__.RAST.CDS.467 or Staphylococcus_aureus_ST228_10388__.RAST.CDS.466.

Aminobenzoate degradation
- 4-nitrophenyl phosphate(2-) + H2O → H+ + phosphate + 4-Hydroxynitrobenzene, p-Nitrophenol in the cytosol. 4-Nitrophenyl phosphate phosphohydrolase (EC 3.1.3.1, 3.1.3.2, 3.1.3.41), encoded by Staphylococcus_aureus_ST228_10388__.RAST.CDS.2480.
- Benzamide + H2O → benzoate + Ammonium in the cytosol. Acylamide aminohydrolase (EC 3.5.1.4), encoded by Staphylococcus_aureus_ST228_10388__.RAST.CDS.1872.

Methane metabolism
- formaldehyde + D-ribulose 5-phosphate(2-) ⇌ D-arabino-6-Phospho-hex-3-ulose in the cytosol. D-arabino-3-Hexulose 6-phosphate formaldehyde-lyase (EC 4.1.2.43), encoded by Staphylococcus_aureus_ST228_10388__.RAST.CDS.519.
- D-arabino-6-Phospho-hex-3-ulose ⇌ D-Fructose 6-phosphate in the cytosol. 6-phospho-3-hexuloisomerase (EC 5.3.1.27), encoded by Staphylococcus_aureus_ST228_10388__.RAST.CDS.520.

Oxidative phosphorylation
- 4 H+ [cytosol] + 0.5 O2 [cytosol] + Ubiquinol-8 [cytosol] → H2O [cytosol] + 4 H+ [extracellular space] + Ubiquinone-8 [cytosol]. Cytochrome Cbb3 oxidase (Ubiquinol) (EC 1.10.3.10), encoded by 1075076.3.918_10.peg or 1075076.3.919_9.peg or 1075076.3.920_11.peg or 1075076.3.921_12.peg.
- H2O + Diphosphate → H+ + 2 phosphate in the cytosol. Inorganic Diphosphatase (EC 3.6.1.1), encoded by Staphylococcus_aureus_ST228_10388__.RAST.CDS.1786.

tRNA Charging
- L-Glutamyl-tRNA(Glu) + H+ + NADPH → L-Glutamate 1-semialdehyde + NADP+ + tRNA (Glu) in the cytosol. glutamyl-tRNA reductase (EC 1.2.1.70), encoded by Staphylococcus_aureus_ST228_10388__.RAST.CDS.1538.
- ATP + L-glutamate + tRNA (Glu) → AMP + L-Glutamyl-tRNA(Glu) + Diphosphate in the cytosol. Glutamyl-tRNA synthetase (EC 6.1.1.17), encoded by Staphylococcus_aureus_ST228_10388__.RAST.CDS.475.

Miscellaneous
- CO2 + H2O ⇌ H+ + Bicarbonate in the cytosol. Carboxylic Acid Dissociation (EC 4.2.1.1), no gene assigned.

Selenoamino acid metabolism
- H2O + selenomethionine ⇌ 2-Oxobutanoate + Methaneselenol + Ammonium in the cytosol. Cystathionine Gamma-Lyase (EC 4.4.1.1), encoded by 1075076.3.405.peg.

Biosynthesis of siderophore group nonribosomal peptides
- H2O + Isochorismate → 2,3-Dihydro-2,3-dihydroxybenzoate + Pyruvate in the cytosol. isochorismatase (EC 3.3.2.1), encoded by Staphylococcus_aureus_ST228_10388__.RAST.CDS.2500.

Nitrogen metabolism
- NADH + 2 Nitric oxide + 2 O2 → H+ + NAD+ + 2 Nitrate in the cytosol. nitric oxide dioxygenase (EC 1.14.12.17), encoded by 1075076.3.206_88.peg.
- NADPH + 2 Nitric oxide + 2 O2 → H+ + NADP+ + 2 Nitrate in the cytosol. nitric oxide dioxygenase (EC 1.14.12.17), encoded by 1075076.3.206_88.peg.

Lipoate metabolism
- ATP + Lipoate ⇌ lipoyl-AMP(1-) + Diphosphate in the cytosol. RE1944 (EC 2.3.1.65), encoded by Staphylococcus_aureus_ST228_10388__.RAST.CDS.889 or Staphylococcus_aureus_ST228_10388__.RAST.CDS.295.

Sulfur metabolism
- 5 H+ + 3 NADPH + Sulfite → 3 H2O + Hydrogen sulfide + 3 NADP+ in the cytosol. sulfite reductase (NADPH2) (EC 1.8.1.2), encoded by 1075076.3.2462_15.peg.
- H+ + NADPH + Oxidized thioredoxin ⇌ NADP+ + Reduced thioredoxin in the cytosol. Thioredoxin reductase (EC 1.8.1.9), encoded by Staphylococcus_aureus_ST228_10388__.RAST.CDS.710 or Staphylococcus_aureus_ST228_10388__.RAST.CDS.2216 or Staphylococcus_aureus_ST228_10388__.RAST.CDS.1344.

Others
- H2O + Peptide-L-methionine + Oxidized thioredoxin ⇌ Peptide-L-methionine (R)-S-oxide + Reduced thioredoxin in the cytosol. Peptide-methionine thioredoxin-disulfide S-oxidoreductase, encoded by Staphylococcus_aureus_ST228_10388__.RAST.CDS.1290.